Cardiolipin Biosynthesis CL(18:0/16:1(9Z)/22:6(4Z,7Z,10Z,13Z,16Z,19Z)/22:6(4Z,7Z,10Z,13Z,16Z,19Z)) (SMP0028009, PW028886)

Organism: Homo sapiens
Category: Metabolite Pathway / Metabolic

Reactions and transport
1. NADH + Dihydroxyacetone phosphate + Hydrogen Ion => NAD + Glycerol 3-phosphate; catalyst: Glycerol-3-phosphate dehydrogenase [NAD(+)], cytoplasmic (GPD1)
2. Stearoyl-CoA + Glycerol 3-phosphate => Coenzyme A + LPA(18:0/0:0); catalyst: Glycerol-3-phosphate acyltransferase 1, mitochondrial (GPAM)
3. LPA(18:0/0:0) + Palmitoleyl-CoA => Coenzyme A + PA(18:0/16:1(9Z)); catalyst: 1-acyl-sn-glycerol-3-phosphate acyltransferase epsilon (AGPAT5)
4. Cytidine triphosphate + PA(18:0/16:1(9Z)) => Pyrophosphate + CDP-DG(18:0/16:1(9Z)); catalyst: Phosphatidate cytidylyltransferase 2 (CDS2); EC 2.7.7.41
5. CDP-DG(18:0/16:1(9Z)) + Glycerol 3-phosphate => Cytidine monophosphate + PGP(18:0/16:1(9Z)); catalyst: CDP-diacylglycerol--glycerol-3-phosphate 3-phosphatidyltransferase, mitochondrial (PGS1); EC 2.7.8.5
6. Water + PGP(18:0/16:1(9Z)) => PG(18:0/16:1(9Z)) + Phosphate; catalyst: Phosphatidylglycerophosphatase and protein-tyrosine phosphatase 1 (PTPMT1)
7. PG(18:0/16:1(9Z)) + CDP-DG(22:6(4Z,7Z,10Z,13Z,16Z,19Z)/22:6(4Z,7Z,10Z,13Z,16Z,19Z)) => Cytidine monophosphate + CL(18:0/16:1(9Z)/22:6(4Z,7Z,10Z,13Z,16Z,19Z)/22:6(4Z,7Z,10Z,13Z,16Z,19Z)); catalyst: Cardiolipin synthase (CRLS1)

Linked pathways
Glycolysis via Dihydroxyacetone phosphate

Proteins
Phosphatidate cytidylyltransferase 2 (CDS2, O95674); Cardiolipin synthase (CRLS1, Q9UJA2); CDP-diacylglycerol--glycerol-3-phosphate 3-phosphatidyltransferase, mitochondrial (PGS1, Q32NB8); Glycerol-3-phosphate acyltransferase 1, mitochondrial (GPAM, Q9HCL2); Glycerol-3-phosphate dehydrogenase [NAD(+)], cytoplasmic (GPD1, P21695); Phosphatidylglycerophosphatase and protein-tyrosine phosphatase 1 (PTPMT1, Q8WUK0); 1-acyl-sn-glycerol-3-phosphate acyltransferase epsilon (AGPAT5, Q9NUQ2)

Metabolites
CDP-DG(18:0/16:1(9Z)); CDP-DG(22:6(4Z,7Z,10Z,13Z,16Z,19Z)/22:6(4Z,7Z,10Z,13Z,16Z,19Z)); CL(18:0/16:1(9Z)/22:6(4Z,7Z,10Z,13Z,16Z,19Z)/22:6(4Z,7Z,10Z,13Z,16Z,19Z)); Coenzyme A; Cytidine monophosphate; Cytidine triphosphate; Dihydroxyacetone phosphate; Glycerol 3-phosphate; Hydrogen Ion; LPA(18:0/0:0); NAD; NADH; PA(18:0/16:1(9Z)); PG(18:0/16:1(9Z)); PGP(18:0/16:1(9Z)); Palmitoleyl-CoA; Phosphate; Pyrophosphate; Stearoyl-CoA; Water

Description
Cardiolipin (CL) is an important component of the inner mitochondrial membrane where it constitutes about 20% of the total lipid composition. It is essential for the optimal function of numerous enzymes that are involved in mitochondrial energy metabolism. (Wikipedia) Cardiolipin biosynthesis occurs mainly in the mitochondria, but there also exists an alternative synthesis route for CDP-diacylglycerol that takes place in the endoplasmic reticulum. This second route may supplement this pathway. All membrane-localized enzymes are coloured dark green in the image. First, dihydroxyacetone phosphate (or glycerone phosphate) from glycolysis is used by the cytosolic enzyme glycerol-3-phosphate dehydrogenase [NAD(+)] to synthesize sn-glycerol 3-phosphate. Second, the mitochondrial outer membrane enzyme glycerol-3-phosphate acyltransferase esterifies an acyl-group to the sn-1 position of sn-glycerol 3-phosphate to form 1-acyl-sn-glycerol 3-phosphate (lysophosphatidic acid or LPA). Third, the enzyme 1-acyl-sn-glycerol-3-phosphate acyltransferase converts LPA into phosphatidic acid (PA or 1,2-diacyl-sn-glycerol 3-phosphate) by esterifying an acyl-group to the sn-2 position of the glycerol backbone. PA is then transferred to the inner mitochondrial membrane to continue cardiolipin synthesis. Fourth, magnesium-dependent phosphatidate cytidylyltransferase catalyzes the conversion of PA into CDP-diacylglycerol. Fifth, CDP-diacylglycerol--glycerol-3-phosphate 3-phosphatidyltransferase synthesizes phosphatidylglycerophosphate (PGP). Sixth, phosphatidylglycerophosphatase and protein-tyrosine phosphatase dephosphorylates PGP to form phosphatidylglycerol (PG). Last, cardiolipin synthase catalyzes the synthesis of cardiolipin by transferring a phosphatidyl group from a second CDP-diacylglycerol to PG. It requires a divalent metal cation cofactor.

References
PMID 16678169, PMID 21173190, PMID 22409430, PMID 18238778, PMID 16460752, PMID 24549054, PMID 7772607, PMID 14702039, PMID 17974005